iHQW-TK (6) (AlCenme1/SM-GSMM-H.walsbyi): Transport, Inner Membrane (part 1 of 2)
Organism: an organism or community that the file does not name
172 reactions and 82 genes.
The model file names no subsystems; reactions are grouped by the subsystem or pathway that their identifiers have in BiGG, VMH, KEGG or MetaCyc, so a group may be only a fragment of its pathway.

reaction | equation | compartment | EC | gene rule | PMID
1,2 diacylglycerol transport via flipping (periplasm to cytoplasm, n-C12:0) | 1,2-Diacyl-sn-glycerol (didodecanoyl, n-C12:0) [periplasm] => 1,2-Diacyl-sn-glycerol (didodecanoyl, n-C12:0) [cytosol] | several | - | - | -
1,2 diacylglycerol transport via flipping (periplasm to cytoplasm, n-C14:0) | 1,2-Diacyl-sn-glycerol (ditetradecanoyl, n-C14:0) [periplasm] => 1,2-Diacyl-sn-glycerol (ditetradecanoyl, n-C14:0) [cytosol] | several | - | - | -
1,2 diacylglycerol transport via flipping (periplasm to cytoplasm, n-C14:1) | 1,2-Diacyl-sn-glycerol (ditetradec-7-enoyl, n-C14:1) [periplasm] => 1,2-Diacyl-sn-glycerol (ditetradec-7-enoyl, n-C14:1) [cytosol] | several | - | - | -
1,2 diacylglycerol transport via flipping (periplasm to cytoplasm, n-C16:0) | 1,2-Diacyl-sn-glycerol (dihexadecanoyl, n-C16:0) [periplasm] => 1,2-Diacyl-sn-glycerol (dihexadecanoyl, n-C16:0) [cytosol] | several | - | - | -
1,2 diacylglycerol transport via flipping (periplasm to cytoplasm, n-C16:1) | 1,2-Diacyl-sn-glycerol (dihexadec-9-enoyl, n-C16:1) [periplasm] => 1,2-Diacyl-sn-glycerol (dihexadec-9-enoyl, n-C16:1) [cytosol] | several | - | - | -
1,2 diacylglycerol transport via flipping (periplasm to cytoplasm, n-C18:0) | 1,2-Diacyl-sn-glycerol (dioctadecanoyl, n-C18:0) [periplasm] => 1,2-Diacyl-sn-glycerol (dioctadecanoyl, n-C18:0) [cytosol] | several | - | - | -
1,2 diacylglycerol transport via flipping (periplasm to cytoplasm, n-C18:1) | 1,2-Diacyl-sn-glycerol (dioctadec-11-enoyl, n-C18:1) [periplasm] => 1,2-Diacyl-sn-glycerol (dioctadec-11-enoyl, n-C18:1) [cytosol] | several | - | - | -
2-Acyl-sn-glycero-3-phosphoethanolamine (n-C12:0) transporter via facilitated diffusion (periplasm) | 2-Acyl-sn-glycero-3-phosphoethanolamine (n-C12:0) [periplasm] => 2-Acyl-sn-glycero-3-phosphoethanolamine (n-C12:0) [cytosol] | several | - | - | -
2-Acyl-sn-glycero-3-phosphoethanolamine (n-C14:1) transporter via facilitated diffusion (periplasm) | 2-Acyl-sn-glycero-3-phosphoethanolamine (n-C14:1) [periplasm] => 2-Acyl-sn-glycero-3-phosphoethanolamine (n-C14:1) [cytosol] | several | - | - | -
2-Acyl-sn-glycero-3-phosphoethanolamine (n-C16:0) transporter via facilitated diffusion (periplasm) | 2-Acyl-sn-glycero-3-phosphoethanolamine (n-C16:0) [periplasm] => 2-Acyl-sn-glycero-3-phosphoethanolamine (n-C16:0) [cytosol] | several | - | - | -
2-Acyl-sn-glycero-3-phosphoethanolamine (n-C16:1) transporter via facilitated diffusion (periplasm) | 2-Acyl-sn-glycero-3-phosphoethanolamine (n-C16:1) [periplasm] => 2-Acyl-sn-glycero-3-phosphoethanolamine (n-C16:1) [cytosol] | several | - | - | -
2-Acyl-sn-glycero-3-phosphoethanolamine (n-C18:0) transporter via facilitated diffusion (periplasm) | 2-Acyl-sn-glycero-3-phosphoethanolamine (n-C18:0) [periplasm] => 2-Acyl-sn-glycero-3-phosphoethanolamine (n-C18:0) [cytosol] | several | - | - | -
2-Acyl-sn-glycero-3-phosphoethanolamine (n-C18:1) transporter via facilitated diffusion (periplasm) | 2-Acyl-sn-glycero-3-phosphoethanolamine (n-C18:1) [periplasm] => 2-Acyl-sn-glycero-3-phosphoethanolamine (n-C18:1) [cytosol] | several | - | - | -
2-Acyl-sn-glycero-3-phosphoglycerol (n-C12:0) transporter via facilitated diffusion (periplasm) | 2-Acyl-sn-glycero-3-phosphoglycerol (n-C12:0) [periplasm] => 2-Acyl-sn-glycero-3-phosphoglycerol (n-C12:0) [cytosol] | several | - | - | -
2-Acyl-sn-glycero-3-phosphoglycerol (n-C14:0) transporter via facilitated diffusion (periplasm) | 2-Acyl-sn-glycero-3-phosphoglycerol (n-C14:0) [periplasm] => 2-Acyl-sn-glycero-3-phosphoglycerol (n-C14:0) [cytosol] | several | - | - | -
2-Acyl-sn-glycero-3-phosphoglycerol (n-C14:1) transporter via facilitated diffusion (periplasm) | 2-Acyl-sn-glycero-3-phosphoglycerol (n-C14:1) [periplasm] => 2-Acyl-sn-glycero-3-phosphoglycerol (n-C14:1) [cytosol] | several | - | - | -
2-Acyl-sn-glycero-3-phosphoglycerol (n-C16:0) transporter via facilitated diffusion (periplasm) | 2-Acyl-sn-glycero-3-phosphoglycerol (n-C16:0) [periplasm] => 2-Acyl-sn-glycero-3-phosphoglycerol (n-C16:0) [cytosol] | several | - | - | -
2-Acyl-sn-glycero-3-phosphoglycerol (n-C16:1) transporter via facilitated diffusion (periplasm) | 2-Acyl-sn-glycero-3-phosphoglycerol (n-C16:1) [periplasm] => 2-Acyl-sn-glycero-3-phosphoglycerol (n-C16:1) [cytosol] | several | - | - | -
2-Acyl-sn-glycero-3-phosphoglycerol (n-C18:1) transporter via facilitated diffusion (periplasm) | 2-Acyl-sn-glycero-3-phosphoglycerol (n-C18:1) [periplasm] => 2-Acyl-sn-glycero-3-phosphoglycerol (n-C18:1) [cytosol] | several | - | - | -
4-hydroxybenzoaldehyde transport in via proton symport  (periplasm) | 4-Hydroxybenzaldehyde [periplasm] + H+ [periplasm] => 4-Hydroxybenzaldehyde [cytosol] + H+ [cytosol] | several | - | - | -
4 hydroxyphenylacetate transport in via proton symport periplasm | 4 Hydroxyphenylacetic acid C8H8O3 [periplasm] + H+ [periplasm] => 4 Hydroxyphenylacetic acid C8H8O3 [cytosol] + H+ [cytosol] | several | - | - | -
4 Hydroxypentanoate transport via Na symport | 4 Hydroxypentanoate [periplasm] + Sodium [periplasm] => 4 Hydroxypentanoate [cytosol] + Sodium [cytosol] | several | - | - | -
4 Oxopentanoate transport via Na symport | 4 Oxopentanoate [periplasm] + Sodium [periplasm] => 4 Oxopentanoate [cytosol] + Sodium [cytosol] | several | - | - | -
N-Acetyl-D-glucosamine transport via PEP:Pyr PTS  (periplasm) | N-Acetyl-D-glucosamine [periplasm] + Phosphoenolpyruvate [cytosol] => N-Acetyl-D-glucosamine 6-phosphate [cytosol] + Pyruvate [cytosol] | several | - | WP_011571931.1 or WP_011571932.1 or (WP_011571931.1 and WP_011571932.1) | -
N-acetyl-D-mannosamine transport via PTS  (periplasm) | N-Acetyl-D-mannosamine [periplasm] + Phosphoenolpyruvate [cytosol] => N-Acetyl-D-mannosamine 6-phosphate [cytosol] + Pyruvate [cytosol] | several | - | WP_011571931.1 or WP_011571932.1 or (WP_011571931.1 and WP_011571932.1) | -
O-Acetyl-L-serine export via facilitated transport | O-Acetyl-L-serine [cytosol] => O-Acetyl-L-serine [periplasm] | several | - | WP_048067050.1 | -
Adenine transport via proton symport (reversible) (periplasm) | Adenine [periplasm] + H+ [periplasm] => Adenine [cytosol] + H+ [cytosol] | several | - | WP_011572430.1 | -
Adenosine transport in via proton symport (periplasm) | Adenosine [periplasm] + H+ [periplasm] => Adenosine [cytosol] + H+ [cytosol] | several | - | - | -
AEP transport via ABC system periplasm | 2-Aminoethylphosphonate [periplasm] + ATP [cytosol] + H2O [cytosol] => 2-Aminoethylphosphonate [cytosol] + ADP [cytosol] + H+ [cytosol] + Phosphate [cytosol] | several | - | WP_011570664.1 or WP_011571502.1 | -
D-alanyl-D-alanine (DalaDala) transport via ABC system (periplasm) | D-Alanyl-D-alanine [periplasm] + ATP [cytosol] + H2O [cytosol] => ADP [cytosol] + D-Alanyl-D-alanine [cytosol] + H+ [cytosol] + Phosphate [cytosol] | several | - | WP_011570596.1 or (WP_011570596.1 and WP_011570597.1) or (WP_011570765.1 and WP_011571709.1 and WP_011571710.1) or (WP_011570594.1 and WP_011571709.1 and WP_011571710.1 and WP_048066936.1 and WP_048067023.1) or (WP_011570759.1 and WP_011571709.1 and WP_011571710.1 and WP_048066936.1 and WP_048067023.1) | -
L-arginine transport via ABC system (periplasm) | L-Arginine [periplasm] + ATP [cytosol] + H2O [cytosol] => ADP [cytosol] + L-Arginine [cytosol] + H+ [cytosol] + Phosphate [cytosol] | several | 3.6.3.21 | WP_011571953.1 or WP_011571955.1 or (WP_011571953.1 and WP_011571954.1) | -
L-ascorbate transport via PEP:Pyr PTS (periplasm) | L-Ascorbate [periplasm] + Phosphoenolpyruvate [cytosol] => L-ascorbate-6-phosphate [cytosol] + Pyruvate [cytosol] | several | - | WP_011571932.1 or (WP_011571931.1 and WP_011571932.1) | -
Arsenite transporter via sodium antiport (periplasm) | Arsenite [cytosol] + Sodium [periplasm] => Arsenite [periplasm] + Sodium [cytosol] | several | - | WP_011570516.1 | -
L-aspartate transport via ABC system (periplasm) | L-Aspartate [periplasm] + ATP [cytosol] + H2O [cytosol] => ADP [cytosol] + L-Aspartate [cytosol] + H+ [cytosol] + Phosphate [cytosol] | several | 3.6.3.21 | WP_011571953.1 | -
Bicarbonate transport via ABC system (periplasm) | ATP [cytosol] + H2O [cytosol] + Bicarbonate [periplasm] => ADP [cytosol] + H+ [cytosol] + Bicarbonate [cytosol] + Phosphate [cytosol] | several | - | WP_011571246.1 and WP_011571857.1 | -
Cadmium (Cd+2) transport out via proton antiport (periplasm) | Cadmium [cytosol] + H+ [periplasm] + Potassium [periplasm] => Cadmium [periplasm] + H+ [cytosol] + Potassium [cytosol] | several | - | WP_011572411.1 | -
Cellobiose transport via PEPPyr PTS | Cellobiose [extracellular space] + Phosphoenolpyruvate [cytosol] => 6-Phospho-beta-D-glucosyl-(1,4)-D-glucose [cytosol] + Pyruvate [cytosol] | several | - | WP_011571932.1 or (WP_011571931.1 and WP_011571932.1) | -
L-Cysteinylglycine (Cys-Gly) transport via ABC system (periplasm) | ATP [cytosol] + Cys Gly [periplasm] + H2O [cytosol] => ADP [cytosol] + Cys Gly [cytosol] + H+ [cytosol] + Phosphate [cytosol] | several | - | (WP_011570765.1 and WP_011571709.1 and WP_011571710.1) or (WP_011570594.1 and WP_011571709.1 and WP_011571710.1 and WP_048066936.1 and WP_048067023.1) or (WP_011570759.1 and WP_011571709.1 and WP_011571710.1 and WP_048066936.1 and WP_048067023.1) | -
Chitobiose transport via PEP:Pyr PTS (periplasm) | N,N'-diacetylchitobiose [periplasm] + Phosphoenolpyruvate [cytosol] => Diacetylchitobiose-6-phosphate [cytosol] + Pyruvate [cytosol] | several | - | WP_011571932.1 or (WP_011571931.1 and WP_011571932.1) | -
CO2 transporter via diffusion (periplasm) | CO2 [periplasm] <=> CO2 [cytosol] | several | - | none (spontaneous) | -
Cobalt transport out via proton antiporter (periplasm) | Co2+ [cytosol] + H+ [periplasm] + Potassium [periplasm] => Co2+ [periplasm] + H+ [cytosol] + Potassium [cytosol] | several | - | WP_011572411.1 | -
Cyanate transport via proton symport  periplasm | Hydrogen cyanide [periplasm] + H+ [periplasm] => Hydrogen cyanide [cytosol] + H+ [cytosol] | several | - | - | -
D-alanine transport via ABC peptide transporter | D-Alanine [periplasm] + ATP [cytosol] + H2O [cytosol] => ADP [cytosol] + D-Alanine [cytosol] + H+ [cytosol] + Phosphate [cytosol] | several | - | WP_011570897.1 and WP_011570898.1 and WP_011572387.1 and WP_011572391.1 | -
M-diaminopimelic acid ABC transport (periplasm) | Meso-2,6-Diaminoheptanedioate [periplasm] + ATP [cytosol] + H2O [cytosol] => Meso-2,6-Diaminoheptanedioate [cytosol] + ADP [cytosol] + H+ [cytosol] + Phosphate [cytosol] | several | - | WP_011571955.1 | -
D-lactate transport via proton symport (periplasm) | H+ [periplasm] + D-Lactate [periplasm] => H+ [cytosol] + D-Lactate [cytosol] | several | - | WP_011571781.1 | -
FAD transporter, periplasm | FAD [cytosol] => FAD [periplasm] | several | - | WP_011571126.1 | -
Formaldehyde transport via diffusion (periplasm) | Formaldehyde [periplasm] <=> Formaldehyde [cytosol] | several | - | none (spontaneous) | -
Iron (III) transport via ABC system (GTP) (periplasm) | Iron (Fe3+) [periplasm] + GTP [cytosol] + H2O [cytosol] => Iron (Fe3+) [cytosol] + GDP [cytosol] + H+ [cytosol] + Phosphate [cytosol] | several | - | WP_011572346.1 | -
FMN transporter, periplasm | FMN C17H19N4O9P [cytosol] => FMN C17H19N4O9P [periplasm] | several | - | WP_011571126.1 | -
Formamide transport | Formamide [cytosol] <=> Formamide [periplasm] | several | - | - | -
Fructose transport via PEP:Pyr PTS (f6p generating) (periplasm) | D-Fructose [periplasm] + Phosphoenolpyruvate [cytosol] => D-Fructose 6-phosphate [cytosol] + Pyruvate [cytosol] | several | - | WP_011571931.1 or WP_011571932.1 or (WP_011571931.1 and WP_011571932.1) | -
D-fructose transport via PEP:Pyr PTS (periplasm) | D-Fructose [periplasm] + Phosphoenolpyruvate [cytosol] => D-Fructose 1-phosphate [cytosol] + Pyruvate [cytosol] | several | - | WP_011571931.1 or (WP_011571931.1 and WP_011571932.1) | -
Sn-glycerol-3-phosphocholine transport via ABC system (periplasm) | ATP [cytosol] + Sn-Glycero-3-phosphocholine [periplasm] + H2O [cytosol] => ADP [cytosol] + Sn-Glycero-3-phosphocholine [cytosol] + H+ [cytosol] + Phosphate [cytosol] | several | - | WP_011571258.1 | -
Sn-glycerol-3-phosphoethanolamine transport via ABC system (periplasm) | ATP [cytosol] + Sn-Glycero-3-phosphoethanolamine [periplasm] + H2O [cytosol] => ADP [cytosol] + Sn-Glycero-3-phosphoethanolamine [cytosol] + H+ [cytosol] + Phosphate [cytosol] | several | - | WP_011571258.1 | -
Sn-glycerol-3-phosphoglycerol transport via ABC system (periplasm) | ATP [cytosol] + Glycerophosphoglycerol [periplasm] + H2O [cytosol] => ADP [cytosol] + Glycerophosphoglycerol [cytosol] + H+ [cytosol] + Phosphate [cytosol] | several | - | WP_011571258.1 | -
Sn-glycerol-3-phosphoethanolamine transport via ABC system (periplasm) | ATP [cytosol] + Sn-Glycero-3-phospho-1-inositol [periplasm] + H2O [cytosol] => ADP [cytosol] + Sn-Glycero-3-phospho-1-inositol [cytosol] + H+ [cytosol] + Phosphate [cytosol] | several | - | WP_011571258.1 | -
Galactitol transport via PEP:Pyr PTS (periplasm) | Galactitol [periplasm] + Phosphoenolpyruvate [cytosol] => Galactitol 1-phosphate [cytosol] + Pyruvate [cytosol] | several | - | WP_011571932.1 or (WP_011571931.1 and WP_011571932.1) | -
D-galacturonate transport via proton symport, reversible (periplasm) | D-Galacturonate [periplasm] + H+ [periplasm] => D-Galacturonate [cytosol] + H+ [cytosol] | several | - | WP_011571444.1 | -
D-galactose transport via ABC system (periplasm) | ATP [cytosol] + D-Galactose [periplasm] + H2O [cytosol] => ADP [cytosol] + D-Galactose [cytosol] + H+ [cytosol] + Phosphate [cytosol] | several | 3.6.3.17 | WP_011571688.1 | -
D-glucosamine transport via PEP:Pyr PTS (periplasm) | D-Glucosamine [periplasm] + Phosphoenolpyruvate [cytosol] => D-Glucosamine 6-phosphate [cytosol] + Pyruvate [cytosol] | several | - | WP_011571931.1 or WP_011571932.1 or (WP_011571931.1 and WP_011571932.1) | -
Glycaldehyde transport via ABC system  periplasm | ATP [cytosol] + Glycolaldehyde [periplasm] + H2O [cytosol] => ADP [cytosol] + Glycolaldehyde [cytosol] + H+ [cytosol] + Phosphate [cytosol] | several | - | - | -
D-glucuronate transport via proton symport, reversible (periplasm) | D-Glucuronate [periplasm] + H+ [periplasm] => D-Glucuronate [cytosol] + H+ [cytosol] | several | - | WP_011571444.1 | -
D-glucose transport via ABC system (periplasm) | ATP [cytosol] + D-Glucose [periplasm] + H2O [cytosol] => ADP [cytosol] + D-Glucose [cytosol] + H+ [cytosol] + Phosphate [cytosol] | several | 3.6.3.17 | WP_011571688.1 or (WP_011570704.1 and WP_011571260.1) | -
D-glucose transport via PEP:Pyr PTS (periplasm) | D-Glucose [periplasm] + Phosphoenolpyruvate [cytosol] => D-Glucose 6-phosphate [cytosol] + Pyruvate [cytosol] | several | - | WP_011571931.1 or WP_011571932.1 or (WP_011571931.1 and WP_011571932.1) | -
L-glutamine transport via ABC system (periplasm) | ATP [cytosol] + L-Glutamine [periplasm] + H2O [cytosol] => ADP [cytosol] + L-Glutamine [cytosol] + H+ [cytosol] + Phosphate [cytosol] | several | 3.6.3.21 | (WP_011571953.1 and WP_011571954.1) or (WP_011571953.1 and WP_011571955.1) | -
L-glutamate transport via ABC system (periplasm) | ATP [cytosol] + L-Glutamate [periplasm] + H2O [cytosol] => ADP [cytosol] + L-Glutamate [cytosol] + H+ [cytosol] + Phosphate [cytosol] | several | 3.6.3.21 | WP_011571953.1 | -
Sn-Glycerol 3-phosphate transport via ABC system (periplasm) | ATP [cytosol] + Glycerol 3-phosphate [periplasm] + H2O [cytosol] => ADP [cytosol] + Glycerol 3-phosphate [cytosol] + H+ [cytosol] + Phosphate [cytosol] | several | 3.6.3.20 | WP_011571258.1 | -
Glycolate transport via proton symport, reversible (periplasm) | Glycolate [periplasm] + H+ [periplasm] => Glycolate [cytosol] + H+ [cytosol] | several | - | WP_011571781.1 | -
Glycerol transport via channel (periplasm) | Glycerol [cytosol] <=> Glycerol [periplasm] | several | - | none (spontaneous) | -
Guanine transport in via proton symport (periplasm) | Guanine [periplasm] + H+ [periplasm] => Guanine [cytosol] + H+ [cytosol] | several | - | WP_011572430.1 | -
Guanine transport via diffusion (periplasm) | Guanine [periplasm] <=> Guanine [cytosol] | several | - | - | -
H2O transport via diffusion (periplasm) | H2O [periplasm] <=> H2O [cytosol] | several | - | none (spontaneous) | -
Hydrogen transport diffusion (periplasm) | Hydrogen [periplasm] <=> Hydrogen [cytosol] | several | - | WP_011570424.1 (can also be spontaneous) | -
L-histidine transport via ABC system (periplasm) | ATP [cytosol] + H2O [cytosol] + L-Histidine [periplasm] => ADP [cytosol] + H+ [cytosol] + L-Histidine [cytosol] + Phosphate [cytosol] | several | 3.6.3.21 | WP_011571953.1 or (WP_011571452.1 and WP_011572025.1 and WP_011572178.1 and WP_011572502.1 and WP_011572503.1) | -
L-homoserineserine efflux via proton symport | H+ [periplasm] + L-Homoserine [cytosol] => H+ [cytosol] + L-Homoserine [periplasm] | several | - | WP_011570470.1 | -
Hypoxanthine transport in via proton symport (periplasm) | H+ [periplasm] + Hypoxanthine [periplasm] => H+ [cytosol] + Hypoxanthine [cytosol] | several | - | WP_011572430.1 | -
L-cysteate transport via ABC system (periplasm) | L-Cysteate [periplasm] + ATP [cytosol] + H2O [cytosol] => L-Cysteate [cytosol] + ADP [cytosol] + H+ [cytosol] + Phosphate [cytosol] | several | - | WP_011571859.1 or (WP_011571858.1 and WP_011571859.1) | -
L-lactate reversible transport via proton symport (periplasm) | H+ [periplasm] + L-Lactate [periplasm] => H+ [cytosol] + L-Lactate [cytosol] | several | - | WP_011571781.1 | -
Maltohexaose transport via ABC system (periplasm) | ATP [cytosol] + H2O [cytosol] + Maltohexaose [periplasm] => ADP [cytosol] + H+ [cytosol] + Maltohexaose [cytosol] + Phosphate [cytosol] | several | - | WP_011570655.1 or WP_011570704.1 | -
Maltose transport via ABC system (periplasm) | ATP [cytosol] + H2O [cytosol] + Maltose [periplasm] => ADP [cytosol] + H+ [cytosol] + Maltose [cytosol] + Phosphate [cytosol] | several | 3.6.3.19 | WP_011570655.1 or WP_011570704.1 | -
Maltose transport via PEP:Pyr PTS (periplasm) | Maltose [periplasm] + Phosphoenolpyruvate [cytosol] => Maltose 6'-phosphate [cytosol] + Pyruvate [cytosol] | several | - | WP_011571931.1 or WP_011571932.1 or (WP_011571931.1 and WP_011571932.1) | -
2-O-alpha-mannosyl-D-glycerate transport via PEP:Pyr PTS (periplasm) | 2(alpha-D-Mannosyl)-D-glycerate [periplasm] + Phosphoenolpyruvate [cytosol] => 2(alpha-D-Mannosyl-6-phosphate)-D-glycerate [cytosol] + Pyruvate [cytosol] | several | - | WP_011571931.1 and WP_011571932.1 | -
D-mannose transport via PEP:Pyr PTS (periplasm) | D-Mannose [periplasm] + Phosphoenolpyruvate [cytosol] => D-Mannose 6-phosphate [cytosol] + Pyruvate [cytosol] | several | - | WP_011571931.1 or WP_011571932.1 or (WP_011571931.1 and WP_011571932.1) | -
Methylpshophonic acid abc transporter | ATP [cytosol] + H2O [cytosol] + Methylphosphonic acid [periplasm] => ADP [cytosol] + H+ [cytosol] + Methylphosphonic acid [cytosol] + Phosphate [cytosol] | several | - | WP_011571825.1 | -
Mannitol transport via PEP:Pyr PTS (periplasm) | D-Mannitol [periplasm] + Phosphoenolpyruvate [cytosol] => D-Mannitol 1-phosphate [cytosol] + Pyruvate [cytosol] | several | - | WP_011571931.1 or WP_011571932.1 or (WP_011571931.1 and WP_011571932.1) | -
Manganese (Mn+2) transport in via proton symport (periplasm) | H+ [periplasm] + Manganese [periplasm] => H+ [cytosol] + Manganese [cytosol] | several | - | WP_011571225.1 | -
Methanesulfonate transport via ABC system (periplasm) | ATP [cytosol] + H2O [cytosol] + Methanesulfonate [periplasm] => ADP [cytosol] + H+ [cytosol] + Methanesulfonate [cytosol] + Phosphate [cytosol] | several | - | WP_011571858.1 or WP_011571859.1 or (WP_011571858.1 and WP_011571859.1) | -
Nickel transport out via antiport (periplasm) | H+ [periplasm] + Potassium [periplasm] + Nickel [cytosol] => H+ [cytosol] + Potassium [cytosol] + Nickel [periplasm] | several | - | WP_011572411.1 | -
Nitrate transport via ABC system (periplasm) | ATP [cytosol] + H2O [cytosol] + Nitrate [periplasm] => ADP [cytosol] + H+ [cytosol] + Nitrate [cytosol] + Phosphate [cytosol] | several | 3.6.3.26 | WP_011571859.1 or (WP_011571245.1 and WP_011571859.1) or (WP_011571247.1 and WP_011571859.1) | -
Nitrate transport in via proton symport (periplasm) | H+ [periplasm] + Nitrate [periplasm] => H+ [cytosol] + Nitrate [cytosol] | several | - | WP_173252946.1 | -
Oxalate:Formate antiporter (periplasm) | Formate [cytosol] + Oxalate [periplasm] <=> Formate [periplasm] + Oxalate [cytosol] | several | - | WP_011570422.1 | -
Phosphatidate transport via ABC system (n-C12:0, periplasm) | ATP [cytosol] + H2O [cytosol] + 1,2-didodecanoyl-sn-glycerol 3-phosphate [cytosol] => ADP [cytosol] + H+ [cytosol] + 1,2-didodecanoyl-sn-glycerol 3-phosphate [periplasm] + Phosphate [cytosol] | several | - | WP_011570433.1 or WP_011571239.1 or WP_011572715.1 or WP_048066967.1 | -
Phosphatidate transport via ABC system (n-C14:0, periplasm) | ATP [cytosol] + H2O [cytosol] + 1,2-ditetradecanoyl-sn-glycerol 3-phosphate [cytosol] => ADP [cytosol] + H+ [cytosol] + 1,2-ditetradecanoyl-sn-glycerol 3-phosphate [periplasm] + Phosphate [cytosol] | several | - | WP_011570433.1 or WP_011571239.1 or WP_048066967.1 | -
Phosphatidate transport via ABC system (n-C14:1, periplasm) | ATP [cytosol] + H2O [cytosol] + 1,2-ditetradec-7-enoyl-sn-glycerol 3-phosphate [cytosol] => ADP [cytosol] + H+ [cytosol] + 1,2-ditetradec-7-enoyl-sn-glycerol 3-phosphate [periplasm] + Phosphate [cytosol] | several | - | WP_011570433.1 or WP_011571239.1 or WP_048066967.1 | -
Phosphatidate transport via ABC system (n-C16:0, periplasm) | ATP [cytosol] + H2O [cytosol] + 1,2-dihexadecanoyl-sn-glycerol 3-phosphate [cytosol] => ADP [cytosol] + H+ [cytosol] + 1,2-dihexadecanoyl-sn-glycerol 3-phosphate [periplasm] + Phosphate [cytosol] | several | - | WP_011570433.1 or WP_011571239.1 or WP_011572715.1 or WP_048066967.1 | -
Phosphatidate transport via ABC system (n-C16:1, periplasm) | ATP [cytosol] + H2O [cytosol] + 1,2-dihexadec-9-enoyl-sn-glycerol 3-phosphate [cytosol] => ADP [cytosol] + H+ [cytosol] + 1,2-dihexadec-9-enoyl-sn-glycerol 3-phosphate [periplasm] + Phosphate [cytosol] | several | - | WP_011570433.1 or WP_011571239.1 or WP_011572715.1 or WP_048066967.1 | -